# Quorum sensing - Acinetobacter baumannii BJAB07104
KEGG pathway abj02024
Organism: Acinetobacter baumannii BJAB07104 (Prokaryotes > Bacteria > other Gammaproteobacteria > Acinetobacter)
The steps and any description are KEGG's general ones. This genome's genes are matched to them by orthology.
Class: Cellular Processes > Cellular community - prokaryotes

## Interactions and regulation (reference wiring, genes placed by orthology)
  Key: -> activation, -| inhibition, => induced expression, =| repressed expression, --- binding, -+- dissociation, ..> indirect effect, -/- lost interaction, ... state change.
  BJAB07104_03085 [qseC] -> BJAB07104_03086 [qseB]; BJAB07104_02493 [kdpE] (phosphorylation)
  BJAB07104_01331 [crp]/BJAB07104_02239 [crp] => BJAB07104_00180 [zur]

## Genes
  BJAB07104_02469: putative host factor I protein [K03666]
  BJAB07104_00338: Anthranilate/para-aminobenzoate synthases component I [K01657; EC 4.1.3.27]
  BJAB07104_02710: Anthranilate/para-aminobenzoate synthases component II [K01658; EC 4.1.3.27]
  BJAB07104_00145: N-acyl-L-homoserine lactone synthetase [K13061; EC 2.3.1.184]
  BJAB07104_01721: 3-deoxy-D-arabino-heptulosonate 7-phosphate (DAHP) synthase [K01626; EC 2.5.1.54]
  BJAB07104_02060: 3-deoxy-D-arabino-heptulosonate 7-phosphate (DAHP) synthase [K01626; EC 2.5.1.54]
  BJAB07104_03085: Signal transduction histidine kinase [K07645; EC 2.7.13.3]
  BJAB07104_03086: Response regulators consisting of a CheY-like receiver domain and a winged-helix DNA-binding domain protein [K07666]
  BJAB07104_02493: Response regulators consisting of a CheY-like receiver domain and a winged-helix DNA-binding domain protein [K07667]
  BJAB07104_00230: Acyl-CoA synthetases (AMP-forming)/AMP-acid ligases II [K01897; EC 6.2.1.3]
  BJAB07104_01331: cAMP-binding protein - catabolite gene activator and regulatory subunit of cAMP-dependent protein kinase [K10914]
  BJAB07104_02239: cAMP-binding protein - catabolite gene activator and regulatory subunit of cAMP-dependent protein kinase [K10914]
  BJAB07104_00180: Fe2+/Zn2+ uptake regulation protein [K09823]
  BJAB07104_03395: GTP cyclohydrolase II [K01497; EC 3.5.4.25]
  BJAB07104_00289: Pyrimidine deaminase [K11752; EC 3.5.4.26, 1.1.1.193]
  BJAB07104_00449: hypothetical protein [K09936]
  BJAB07104_01840: hypothetical protein [K09936]
  BJAB07104_01841: hypothetical protein [K09936]
  BJAB07104_00589: Outer membrane protein [K18139]
  BJAB07104_03072: Outer membrane protein [K18139]
  BJAB07104_02117: ABC-type dipeptide transport system, periplasmic component [K02035]
  BJAB07104_02115: ABC-type dipeptide/oligopeptide/nickel transport systems, permease component [K02033]
  BJAB07104_02114: ABC-type dipeptide/oligopeptide/nickel transport systems, permease component [K02034]
  BJAB07104_02113: ATPase component of various ABC-type transport systems, containing duplicated ATPase [K02031]
  BJAB07104_00020: Preprotein translocase subunit YidC [K03217]
  BJAB07104_00340: Preprotein translocase subunit SecE [K03073]
  BJAB07104_00390: Preprotein translocase subunit SecG [K03075]
  BJAB07104_03346: Preprotein translocase subunit SecY [K03076]
  BJAB07104_03254: Preprotein translocase subunit YajC [K03210]
  BJAB07104_03198: Preprotein translocase subunit SecA (ATPase, RNA helicase) [K03070; EC 7.4.2.8]
  BJAB07104_01697: Signal recognition particle GTPase [K03110]
  BJAB07104_00582: Preprotein translocase subunit SecB [K03071]
  BJAB07104_00801: Signal recognition particle GTPase [K03106; EC 3.6.5.4]
  BJAB07104_00080: Phospholipase
